Anaplerotic Reactions in an organism or community that the file does not name
Subsystem of SRR9206222.asm1 (Gibbons-Lab/2021_microbiome_course_data), a genome-scale metabolic model of an organism or community that the file does not name. It holds 5 reactions and 5 genes.
The model file names no subsystems; reactions are grouped by the subsystem or pathway that their identifiers have in BiGG, VMH, KEGG or MetaCyc, so a group may be only a fragment of its pathway.

reaction | equation | compartment | EC | gene rule | PMID
ME1: Malic enzyme (NAD) | L-Malate + NAD+ → CO2 + NADH + Pyruvate | cytosol | 1.1.1.38, 1.1.1.39 | k141_48_14 | -
ME2: Malic enzyme (NADP) | L-Malate + NADP+ → CO2 + NADPH + Pyruvate | cytosol | 1.1.1.40 | k141_48_14 | -
PPA: Inorganic diphosphatase | H2O + Diphosphate → H+ + 2 Phosphate | cytosol | 3.6.1.1 | k141_21_154 or k141_87_87 or k141_91_498 | -
PPA2: Inorganic triphosphatase | H2O + Inorganic triphosphate → H+ + Phosphate + Diphosphate | cytosol | 3.6.1.25 | k141_21_154 | -
PPCK: Phosphoenolpyruvate carboxykinase | ATP + Oxaloacetate → ADP + CO2 + Phosphoenolpyruvate | cytosol | 4.1.1.49 | k141_34_80 | -